(S)-lactate fermentation to propanoate, acetate and hydrogen in an organism or community that the file does not name
Subsystem of filtered-Reactions.tbl (DriesClose/Validation-PaRMMoSaHN), a genome-scale metabolic model of an organism or community that the file does not name. It holds 9 reactions and 10 genes.

- ATP + Acetate <=> ADP + Acetylphosphate in the cytosol. ATP:acetate phosphotransferase (EC 2.7.2.1), encoded by EABAIN_11190 or EABAIN_11195.
- Phosphate + Acetyl-CoA <=> CoA + Acetylphosphate in the cytosol. acetyl-CoA:phosphate acetyltransferase (EC 2.3.1.8), encoded by EABAIN_08950.
- NAD + L-Lactate <=> H+ + Pyruvate + NADH in the cytosol. (S)-Lactate:NAD+ oxidoreductase (EC 1.1.1.27), encoded by EABAIN_02085 or EABAIN_02425 or EABAIN_06020 or EABAIN_07165.
- Pyruvate + CoA => Acetyl-CoA + Formate in the cytosol. Acetyl-CoA:formate C-acetyltransferase (EC 2.3.1.54), encoded by EABAIN_03315.
- Pyruvate + ATP + H2CO3 => Phosphate + H+ + ADP + Oxaloacetate in the cytosol. Pyruvate:carbon-dioxide ligase (ADP-forming) (EC 6.4.1.1), encoded by EABAIN_03340.
- L-Malate <=> H2O + Fumarate in the cytosol. (S)-malate hydro-lyase (fumarate-forming) (EC 4.2.1.2), no gene assigned.
- NAD + 3-Mercaptolactate <=> H+ + NADH + Mercaptopyruvate in the cytosol. 3-Mercaptolactate:NAD+ oxidoreductase (EC 1.1.1.27), encoded by EABAIN_02085 or EABAIN_02425 or EABAIN_06020 or EABAIN_07165.
- CoA + 2-Oxobutyrate => Formate + Propionyl-CoA in the cytosol. propanoyl-CoA:formate C-propanoyltransferase (EC 2.3.1.54), encoded by EABAIN_03315.
- H+ + L-methylmalonyl-CoA => CO2 + Propionyl-CoA in the cytosol. methylmalonyl-CoA carboxy-lyase (EC 4.1.1.9), encoded by EABAIN_04200.

Genes: EABAIN_03315, EABAIN_08950, EABAIN_11190, EABAIN_11195, EABAIN_03340, EABAIN_02085, EABAIN_02425, EABAIN_06020, EABAIN_07165, EABAIN_04200